One subsystem of Path2Models BMID000000140427, a genome-scale metabolic model of Escherichia coli (strain K12 / W3110 / ATCC 27325 / DSM 5911): 7 reactions and 11 genes.
The model assigns no subsystems; reactions are grouped by the KEGG pathway of their KEGG reaction, so a group may be only a fragment of its pathway. Arrows are two-way because the pipeline did not curate directions.

- H(+) + NADH(2-) + acetoacetyl-CoA(4-) ⇌ (S)-3-hydroxybutanoyl-CoA(4-) + NAD(+) in the intracellular. (S)-3-Hydroxybutanoyl-CoA:NAD+ oxidoreductase (EC 1.1.1.157, 1.1.1.211, 1.1.1.35), encoded by Y75_p2307 or Y75_p3334 or Y75_p1372.
- H2O + crotonoyl-CoA(4-) ⇌ (S)-3-hydroxybutanoyl-CoA(4-) in the intracellular. (S)-3-Hydroxybutanoyl-CoA hydro-lyase (EC 4.2.1.-, 4.2.1.116, 4.2.1.17, 4.2.1.55), encoded by Y75_p1370 or Y75_p2307 or Y75_p3334.
- H(+) + NADH(2-) + crotonoyl-CoA(4-) ⇌ butanoyl-CoA + NAD(+) in the intracellular. Butanoyl-CoA:(acceptor) 2,3-oxidoreductase (EC 1.3.1.44, 1.3.8.1, 1.3.99.2), encoded by Y75_p0212.
- CoA + acetoacetyl-CoA(4-) ⇌ 2 acetyl-CoA(4-) in the intracellular. Acetyl-CoA:acetyl-CoA C-acetyltransferase (EC 2.3.1.16, 2.3.1.9), encoded by Y75_p2187 or Y75_p2778.
- 2 H(+) + 2-oxoadipate(2-) + Enzyme N6-(lipoyl)lysine ⇌ CO(2) + [Dihydrolipoyllysine-residue succinyltransferase] S-glutaryldihydrolipoyllysine in the intracellular. 2-Oxoadipate:lipoamde 2-oxidoreductase(decarboxylating and acceptor-succinylating) (EC 1.2.4.2), encoded by Y75_p0705.
- dihydrolipoylprotein + glutaryl-CoA(5-) ⇌ CoA + [Dihydrolipoyllysine-residue succinyltransferase] S-glutaryldihydrolipoyllysine in the intracellular. Glutaryl-CoA:dihydrolipoamide S-succinyltransferase (EC 2.3.1.61), encoded by Y75_p0706.
- H(+) + L-lysinium(1+) ⇌ CO(2) + cadaverine in the intracellular. L-lysine carboxy-lyase (cadaverine-forming) (EC 4.1.1.18), encoded by Y75_p0182 or Y75_p4019.

Subsystem: Lysine degradation